AGORA2 Escherichia coli P0301867 7: genome-scale metabolic model of Escherichia coli P0301867 7 (version 2.01)
AGORA2 reconstructs the metabolism of human-associated microbes: drafts from KBase/ModelSEED refined with the DEMETER pipeline (Heinken et al. 2023, PMID 36658342).

The model has 3174 reactions, 2591 metabolites and 924 genes. Metabolites by compartment: cytosol 1485, extracellular space 553, periplasm 553.

Subsystems (reactions, genes):
- Transport, periplasmatic: 1143, 0
- Exchange/demand reaction: 575, 104
- Glycerophospholipid metabolism: 189, 27
- Drug metabolism: 184, 3
- Fatty acid synthesis: 127, 11
- Nucleotide interconversion: 77, 45
- Cell wall biosynthesis: 36, 23
- Reactions with no subsystem: 36, 11
- Glycolysis/gluconeogenesis: 33, 42
- Arginine and proline metabolism: 31, 29
- Lipopolysaccharide biosynthesis: 30, 21
- Valine, leucine, and isoleucine metabolism: 29, 31
- Ubiquinone and other terpenoid-quinone biosynthesis: 28, 17
- Phenylalanine metabolism: 27, 31
- Pentose phosphate pathway: 27, 24
- Citric acid cycle: 25, 34
- Pyruvate metabolism: 24, 37
- Folate metabolism: 24, 18
- Pyrimidine synthesis: 23, 17
- Methionine and cysteine metabolism: 22, 24
- Glycine, serine, alanine, and threonine metabolism: 21, 28
- Vitamin B12 metabolism: 20, 11
- Starch and sucrose metabolism: 20, 14
- Peptide metabolism: 18, 8
- NAD metabolism: 18, 16
- Fructose and mannose metabolism: 18, 17
- Biotin metabolism: 17, 9
- Glyoxylate and dicarboxylate metabolism: 17, 25
- Pentose and glucuronate interconversions: 16, 15
- Terpenoid backbone biosynthesis: 16, 9
- Lysine metabolism: 15, 12
- Purine catabolism: 15, 14
- Vitamin B6 metabolism: 14, 14
- Thiamine metabolism: 14, 14
- Vitamin B2 metabolism: 14, 13
- Aminosugar metabolism: 13, 13
- Purine synthesis: 13, 12
- CoA synthesis: 12, 10
- Histidine metabolism: 12, 8
- Pyrimidine catabolism: 12, 7
- Propanoate metabolism: 11, 14
- Glutamate metabolism: 11, 22
- Tryptophan metabolism: 11, 14
- Galactose metabolism: 11, 12
- Fatty acid oxidation: 10, 8
- Alanine and aspartate metabolism: 10, 13
- Butanoate metabolism: 9, 10
- Heme synthesis: 9, 8
- Glutathione metabolism: 8, 13
- Tyrosine metabolism: 7, 9
- Urea cycle: 7, 11
- Sulfur metabolism: 7, 9
- Ascorbate and aldarate metabolism: 6, 4
- Unassigned: 5, 4
- Nucleotide salvage pathway: 4, 4
- Others: 4, 4
- Cholesterol metabolism: 4, 3
- Bile acid metabolism: 3, 0
- Tetrahydrobiopterin metabolism: 3, 2
- Plant polysaccharide degradation: 3, 1
- Inositol phosphate metabolism: 3, 1
- Nitrogen metabolism: 3, 2
- ROS detoxification: 3, 7
- Beta-alanine metabolism: 2, 2
- Biosynthesis of siderophore group nonribosomal peptides: 2, 2
- Nucleotide sugar metabolism: 2, 5
- tRNA Charging: 2, 2
- Carbon fixation pathways in prokaryotes: 1, 2
- Benzoate degradation: 1, 0
- Heparan sulfate degradation: 1, 1
- Miscellaneous: 1, 2
- Squalene and cholesterol synthesis: 1, 1
- Oxidative phosphorylation: 1, 1
- Lipoate metabolism: 1, 2
- Selenoamino acid metabolism: 1, 1
- Naphthalene degradation: 1, 3